Organism: Saccharomyces cerevisiae
Category: Metabolic

Summary
The biosynthesis of cardiolipin (CL) begins in the endoplasmic reticulum. Glycerone phosphate interacts with an NADPH resulting in the release of NADP and glycerol 3-phosphate. Glycerol 3-phosphate reacts with glycerol-3-phosphate O-acyltransferase resulting in the release of 1-acyl-sn-glycerol 3-phosphate (lysophosphatidic acid or LysoPA). The resulting compound reacts with an acyl-CoA via lysophosphatidate acyltransferase, resulting in the release of a phosphatidic acid (PA or 1,2-diacyl-sn-glycerol 3-phosphate). Phosphatidic acid is transported to the mitochondrial outer membrane. Once in, it gets transported into the mitochondrial inner membrane. The phosphatidic acid reacts with cytidine triphosphate through a phosphatidate cytidyltransferase resulting in the release of a CDP-diacylglycerol (CDP-DG). The resulting compound reacts with a glycerol 3-phosphate through a CDP-diacylglycerol-glycerol-3-phosphate 3-phosphatidyltransferase resulting in the release of cytidine monophosphate and phosphatidylglycerophosphate (PGP). PGP reacts with phosphatidylglycerophosphatase GEP4 resulting in the release of phosphatidylglycerol (PG). PG reacts with a CDP-DG through a cardiolipin synthase resulting in the release of CL and cytidine monophosphate. Cardiolipin remodelling begins with the removal of an acyl chain to form 1-monolysocardiolipin (1-MLCL) via the lipase Cld1p. This is followed by the enzyme Taz1p transferring an acyl chain from a phospholipid (e.g. phosphatidylcholine) to reform cardiolipin.

Reactions
1. Hydrogen Ion + Glycerone phosphate + NADPH => NADP + Glycerol 3-phosphate
2. (2E)-Hexadecenoyl-CoA + Glycerol 3-phosphate => Coenzyme A + 1-palmitoylglycerol 3-phosphate; enzyme: Glycerol-3-phosphate O-acyltransferase (GPT2, SCT1)
3. Palmityl-CoA + 1-palmitoylglycerol 3-phosphate => Coenzyme A + PA(14:0/18:0); enzyme: oleoyl-CoA: lysophosphatidate acyltransferase (LOA1, ALE1, TGL4, SLC1, TGL5)
4. Transport: PA(14:0/18:0) [Mitochondrial Outer Membrane] => PA(14:0/18:0) [Inner Membrane]; transporter: Ups1/Mdm35p heterodimer (UPS1, MDM35)
5. Transport: PA(14:0/18:0) [Endoplasmic Reticulum] => PA(14:0/18:0) [Mitochondrial Outer Membrane]; transporter: ERMES COMPLEX (MMM1, MDM12, MDM10, MDM34)
6. Cytidine triphosphate + Hydrogen Ion + PA(14:0/18:0) => CDP-DG(14:0/18:0) + Pyrophosphate; enzyme: Phosphatidate cytidylyltransferase (CDS1, TAM41); EC 2.7.7.41
7. CDP-DG(14:0/18:0) + Glycerol 3-phosphate => Cytidine monophosphate + Hydrogen Ion + PGP(14:0/18:0); enzyme: CDP-diacylglycerol--glycerol-3-phosphate 3-phosphatidyltransferase (PGS1); EC 2.7.8.5
8. Water + PGP(14:0/18:0) => PG(14:0/18:0) + Phosphate; enzyme: Phosphatidylglycerophosphatase GEP4, mitochondrial (GEP4); EC 3.1.3.27
9. CDP-DG(18:1(9Z)/22:0) + PG(14:0/18:0) => Cytidine monophosphate + CL(14:0/18:0/18:1(9Z)/22:0) + Hydrogen Ion; enzyme: Cardiolipin synthase (CMP-forming) (CRD1); EC 2.7.8.41
10. CL(14:0/18:0/18:1(9Z)/22:0) => CL(14:0/18:0/18:1(9Z)/22:0) (the change is not specified)
11. CL(14:0/18:0/18:1(9Z)/22:0) => 1-MLCL(0:0/16:0/16:0/16:0); enzyme: lipase Cldp1 (CENPK1137D_3078)
12. 1-MLCL(0:0/16:0/16:0/16:0) => 2-MLCL(16:0/16:0/16:0/0:0)
13. 2-MLCL(16:0/16:0/16:0/0:0) => 2-MLCL(16:0/16:0/16:0/0:0) (the change is not specified)
14. 2-MLCL(16:0/16:0/16:0/0:0) => CL(14:0/18:0/18:1(9Z)/22:0); enzyme: transacylase Taz1p (CENPK1137D_1833)

Proteins
Glycerol-3-phosphate O-acyltransferase 2 (GPT2, P36148); Glycerol-3-phosphate O-acyltransferase 1 (SCT1, P32784); acyl-CoA:lyso-phospholipid acyltransferase (ALE1, Q08548); Probable 1-acyl-sn-glycerol-3-phosphate acyltransferase (SLC1, P33333); Lipase 4 (TGL4, P36165); Lysophosphatidic acid:oleoyl-CoA acyltransferase 1 (LOA1, Q06508); Lipase 5 (TGL5, Q12043); CDP-diacylglycerol--glycerol-3-phosphate 3-phosphatidyltransferase (PGS1, P25578); Phosphatidate cytidylyltransferase, mitochondrial (TAM41, P53230); Phosphatidylglycerophosphatase GEP4, mitochondrial (GEP4, P38812); Protein UPS1, mitochondrial (UPS1, Q05776); Mitochondrial distribution and morphology protein 34 (MDM34, P53083); Phosphatidate cytidylyltransferase (CDS1, P38221); Mitochondrial distribution and morphology protein 35 (MDM35, O60200); Maintenance of mitochondrial morphology protein 1 (MMM1, P41800); Mitochondrial distribution and morphology protein 10 (MDM10, P18409); Mitochondrial distribution and morphology protein 12 (MDM12, Q92328); Cardiolipin synthase (CMP-forming) (CRD1, Q07560); lipase Cldp1 (CENPK1137D_3078, N1P9W4); transacylase Taz1p (CENPK1137D_1833, N1NWI7)

Metabolites
(2E)-Hexadecenoyl-CoA; 1-MLCL(0:0/16:0/16:0/16:0); 1-palmitoylglycerol 3-phosphate; 2-MLCL(16:0/16:0/16:0/0:0); CDP-DG(14:0/18:0); CDP-DG(18:1(9Z)/22:0); CL(14:0/18:0/18:1(9Z)/22:0); Coenzyme A; Cytidine monophosphate; Cytidine triphosphate; Glycerol 3-phosphate; Glycerone phosphate; Hydrogen Ion; NADP; NADPH; PA(14:0/18:0); PG(14:0/18:0); PGP(14:0/18:0); Palmityl-CoA; Phosphate; Pyrophosphate; Water

Pathway: Cardiolipin Biosynthesis CL(14:0/18:0/18:1(9Z)/22:0) (SMP0008395, PW009253)